Sulfur cycle - Marinobacter sp. RI1
KEGG pathway mrx01320
Organism: Marinobacter sp. RI1 (Prokaryotes > Bacteria > other Gammaproteobacteria > Marinobacter)
Projected from a reference pathway through KEGG orthologs, so not all of it need apply to this organism.
Only part of this genome's gene assignments is listed here.
Class: Pathway map

[Reactions]
- Sulfate => Adenylyl sulfate. ATP + Sulfate <=> Diphosphate + Adenylyl sulfate (R00529, EC 2.7.7.4). Catalysed by sulfate adenylyltransferase subunit 1: cysN (MspRI1_16100); sulfate adenylyltransferase subunit 2: cysD (MspRI1_16110).
- 3'-Phosphoadenylyl sulfate => Sulfite. Thioredoxin + 3'-Phosphoadenylyl sulfate <=> Thioredoxin disulfide + Sulfite + Adenosine 3',5'-bisphosphate (R02021, EC 1.8.4.8). Catalysed by phosphoadenosine phosphosulfate reductase: MspRI1_23890.
- Hydrogen sulfide => L-Cysteine. O-Acetyl-L-serine + Hydrogen sulfide <=> L-Cysteine + Acetate (R00897, EC 2.5.1.47). Catalysed by cysteine synthase: cysK (MspRI1_07160).

[Modules complete in this genome]
- Cysteine biosynthesis, serine => cysteine (M00021)
